One subsystem of iCre1355_mixo (FarukEfe/McMasterU-iGEM-2025-Modelling), a genome-scale metabolic model of Chlamydomonas reinhardtii: 15 reactions and 19 genes.

reaction | equation | compartment | EC | gene rule | PMID
D-mannose aldose-ketose-isomerase | D-Mannose <-> beta-D-fructose | chloroplast | - | - | -
alpha-D-Glucose aldose-ketose-isomerase | alpha-D-glucose <-> beta-D-fructose | chloroplast | 5.3.1.7 | Cre12.g531150.t1.1 | -
ATP:D-fructose 1-phosphotransferase | ATP + beta-D-fructose -> ADP + D-fructose 1-phosphate + H+ | chloroplast | 2.7.1.3 | Cre01.g045640.t1.2 | -
D-Fructose 1-phosphate D-glyceraldehyde-3-phosphate-lyase | D-fructose 1-phosphate <-> Dihydroxyacetone phosphate + D-Glyceraldehyde | chloroplast | 4.1.2.13 | Cre01.g006950.t1.1 or Cre01.g006950.t2.1 or Cre02.g093450.t1.2 | -
D-Glucitol:NADP+ 1-oxidoreductase | D-Sorbitol + Nicotinamide adenine dinucleotide phosphate <-> alpha-D-glucose + Nicotinamide adenine dinucleotide phosphate - reduced + H+ | chloroplast | 1.1.1.2, 1.1.1.21 | Cre04.g216350.t1.2 or Cre06.g276050.t1.2 | -
ATP:D-mannose 6-phosphotransferase | ATP + D-Mannose -> ADP + D-Mannose 6-phosphate + H+ | cytosol | - | Cre01.g032700.t1.2 or Cre02.g117500.t1.2 | -
D-mannose-6-phosphate aldose-ketose-isomerase | D-Mannose 6-phosphate <-> beta-D-Fructose 6-phosphate | cytosol | 5.3.1.8 | Cre02.g147650.t1.2 | -
ATP:D-fructose-6-phosphate 2-phosphotransferase | ATP + beta-D-Fructose 6-phosphate -> ADP + D-Fructose 2,6-bisphosphate + H+ | cytosol | 2.7.1.105 | Cre16.g691888.t1.1 or Cre16.g691888.t2.1 or Cre16.g652150.t1.2 | -
D-Fructose-2,6-bisphosphate 2-phosphohydrolase | D-Fructose 2,6-bisphosphate + H2O -> beta-D-Fructose 6-phosphate + Phosphate | cytosol | 3.1.3.46 | Cre16.g652150.t1.2 | -
D-Mannose 6-phosphate 1,6-phosphomutase | D-Mannose 6-phosphate <-> D-mannose 1-phosphate | cytosol | - | Cre03.g144707.t1.1 or Cre14.g626900.t1.2 | -
GTP:alpha-D-mannose-1-phosphate guanylyltransferase | GTP + D-mannose 1-phosphate + H+ -> Diphosphate + GDP-D-mannose | cytosol | - | Cre16.g672800.t1.2 | -
ATP:D-mannose 6-phosphotransferase, chloroplast | ATP + D-Mannose -> ADP + D-Mannose 6-phosphate + H+ | chloroplast | 2.7.1.1, 2.7.1.7 | Cre01.g032700.t1.2 or Cre02.g117500.t1.2 | -
beta-D-Fructose 1,6-bisphosphate 1-phosphohydrolase | beta-D-Fructose 1,6-bisphosphate + H2O -> beta-D-Fructose 6-phosphate + Phosphate | cytosol | 3.1.3.11 | Cre07.g338451.t1.1 or Cre17.g699600.t1.2 | -
beta-D-Fructose 1,6-bisphosphate 1-phosphohydrolase, chloroplast | beta-D-Fructose 1,6-bisphosphate + H2O -> beta-D-Fructose 6-phosphate + Phosphate | chloroplast | 3.1.3.11 | Cre12.g510650.t1.2 | -
D-Fructose 2-phosphate phosphatase | beta-D-fructose 2-phosphate + H2O -> beta-D-fructose + Phosphate | chloroplast | - | - | -

Subsystem: Fructose and mannose metabolism